C_acetobutylicum (DriesClose/Validation-PaRMMoSaHN): estradiol biosynthesis I (via estrone)
Organism: an organism or community that the file does not name
6 reactions and 1 gene.

reaction | equation | compartment | EC | gene rule | PMID
rxn01692_c0: Estradiol-17beta:NAD+ 17-oxidoreductase | NAD + Estradiol <-> H+ + NADH + Estrone | cytosol | 1.1.1.62 | BCPNCO_15290 | -
rxn01693_c0: Estradiol-17beta:NADP+ 17-oxidoreductase | NADP + Estradiol <-> H+ + NADPH + Estrone | cytosol | 1.1.1.62 | BCPNCO_15290 | -
rxn03200_c0: Estriol:NAD+ 17-oxidoreductase | NAD + Estriol <-> H+ + NADH + 16alpha-Hydroxyestrone | cytosol | 1.1.1.62 | BCPNCO_15290 | -
rxn03201_c0: Estriol:NADP+ 17-oxidoreductase | NADP + Estriol <-> H+ + NADPH + 16alpha-Hydroxyestrone | cytosol | 1.1.1.62 | BCPNCO_15290 | -
rxn14007_c0: 11beta,17beta-dihydroxy-4-androsten-3-one:NAD+ 17-oxidoreductase | NAD + 11beta-Hydroxytestosterone <-> H+ + NADH + 4-Androsten-11beta-ol-3,17-dione | cytosol | 1.1.1.62 | BCPNCO_15290 | -
rxn14276_c0: 11beta,17beta-dihydroxy-4-androsten-3-one:NADP+ 17-oxidoreductase | NADP + 11beta-Hydroxytestosterone <-> H+ + NADPH + 4-Androsten-11beta-ol-3,17-dione | cytosol | 1.1.1.62 | BCPNCO_15290 | -